One subsystem of EMBL GEMs Clostridium butyricum KNU L09, a genome-scale metabolic model of Clostridium butyricum KNU L09: 5 reactions and 3 genes.
The model file names no subsystems; reactions are grouped by the subsystem or pathway that their identifiers have in BiGG, VMH, KEGG or MetaCyc, so a group may be only a fragment of its pathway.

- N2-Acetyl-L-ornithine + H2O → Acetate + L Ornithine in the cytosol. Acetylornithine deacetylase (EC 3.5.1.14, 3.5.1.16), encoded by WP_058372083.1.
- Carbamoyl phosphate + L Ornithine ⇌ L-Citrulline + H+ + Phosphate in the cytosol. Ornithine carbamoyltransferase (EC 2.1.3.3), encoded by WP_002579200.1.
- (R)-2,3-Dihydroxy-3-methylpentanoate → H2O + R 2 Oxo 3 methylpentanoate in the cytosol. Dihydroxy acid dehydratase  2 3 dihydroxy 3 methylpentanoate, encoded by ilvD.
- H2O + L-Isoleucine + NAD+ ⇌ H+ + NADH + Ammonium + R 2 Oxo 3 methylpentanoate in the cytosol. Isoleucine dehydrogenase (EC 1.4.1.20, 1.4.1.9), no gene assigned.
- H2O + S-Ribosyl-L-homocysteine → L-Homocysteine + D-Ribose in the cytosol. 5 deoxyribos 5 ylhomocysteinase (EC 4.4.1.21), no gene assigned.

Genes: WP_058372083.1, ilvD, WP_002579200.1

Subsystem: Amino acids and related molecules